AGORA2 Salmonella enterica subsp enterica serovar Javiana str GA MM04042433: Purine catabolism
Organism: Salmonella enterica subsp enterica serovar Javiana str GA MM04042433
14 reactions and 19 genes.

- 5-amino-1-(5-phospho-D-ribosyl)imidazole-4-carboxylate + H+ → 5-amino-1-(5-phospho-D-ribosyl)imidazole + CO2 in the cytosol. 5aizc decarboxylase (EC 4.1.1.21), encoded by (SEEJ0720_RS45865 and SEEJ0720_RS45860) or SEEJ0720_RS45860 or SEEJ0720_RS45865.
- 5-Hydroxyisourate + H2O ⇌ 5-Hydroxy-2-oxo-4-ureido-2,5-dihydro-1H-imidazole-5-carboxylate + H+ in the cytosol. 5-Hydroxyisourate amidohydrolase, encoded by SEEJ0720_RS35230 or WP_000459926.1 or WP_000126600.1.
- Adenosine + H2O + H+ → Inosine + Ammonium in the cytosol. Adenosine Deaminase (EC 3.5.4.4), encoded by WP_000565565.1 or SEEJ0720_RS33625.
- Inosine + phosphate ⇌ Hypoxanthine + alpha-D-Ribose 1-phosphate in the cytosol. Purine-Nucleoside Phosphorylase (Inosine) (EC 2.4.2.1, 2.4.2.15), encoded by SEEJ0720_RS34500 or SEEJ0720_RS29750 or (WP_000224864.1 or WP_001119755.1).
- Deoxyinosine + phosphate ⇌ 2-Deoxy-D-ribose 1-phosphate + Hypoxanthine in the cytosol. Purine-Nucleoside Phosphorylase (Deoxyinosine) (EC 2.4.2.1, 2.4.2.4), encoded by SEEJ0720_RS34500 or SEEJ0720_RS29750 or (WP_000224864.1 or WP_001119755.1).
- 2-deoxyadenosine + phosphate ⇌ 2-Deoxy-D-ribose 1-phosphate + Adenine in the cytosol. Purine-Nucleoside Phosphorylase (Deoxyadenosine) (EC 2.4.2.1), encoded by SEEJ0720_RS34500 or SEEJ0720_RS29750 or (WP_000224864.1 or WP_001119755.1).
- Deoxyguanosine + phosphate ⇌ 2-Deoxy-D-ribose 1-phosphate + Guanine in the cytosol. Purine-Nucleoside Phosphorylase (Deoxyguanosine) (EC 2.4.2.1, 2.4.2.4), encoded by SEEJ0720_RS34500 or SEEJ0720_RS29750 or (WP_001119755.1 or WP_000224864.1).
- Guanine + H2O + H+ → Ammonium + Xanthine in the cytosol. Guanine Deaminase (EC 3.5.4.3), encoded by WP_000565565.1 or SEEJ0720_RS33625.
- Diphosphate + Xanthosine 5-phosphate ⇌ 5-Phospho-alpha-D-ribose 1-diphosphate + Xanthine in the cytosol. Xanthine phosphoribosyltransferase, reversible (EC 2.4.2.22, 2.4.2.8), encoded by SEEJ0720_RS28535 or SEEJ0720_RS40780 or WP_001292018.1.
- Guanosine + phosphate ⇌ Guanine + alpha-D-Ribose 1-phosphate in the cytosol. Purine-Nucleoside Phosphorylase (Guanosine) (EC 2.4.2.1, 2.4.2.15), encoded by SEEJ0720_RS34500 or SEEJ0720_RS29750 or (WP_000224864.1 or WP_001119755.1).
- Nebularine + phosphate ⇌ Purine + alpha-D-Ribose 1-phosphate in the cytosol. Purine nucleoside:orthophosphate ribosyltransferase, encoded by WP_001119755.1 or WP_000224864.1.
- Adenosine + H2O → Adenine + D-ribose in the cytosol. adenosine hydrolase (EC 3.2.2.8), encoded by SEEJ0720_RS29125.
- allantoate + H2O ⇌ (-)-Ureidoglycolate + Urea in the cytosol. Allantoate amidinohydrolase (EC 3.5.3.4), encoded by WP_001528744.1.
- H2O + IMP → Inosine + phosphate in the cytosol. 5-Nucleotidase (IMP) (EC 3.1.3.5, 3.1.3.99), encoded by SEEJ0720_RS33125 or SEEJ0720_RS45765 or SEEJ0720_RS44650.

Genes: SEEJ0720_RS45865, SEEJ0720_RS45860, SEEJ0720_RS35230, WP_000459926.1, WP_000126600.1, WP_000565565.1, SEEJ0720_RS33625, SEEJ0720_RS29125, WP_001528744.1, SEEJ0720_RS33125, SEEJ0720_RS45765, SEEJ0720_RS44650, WP_001119755.1, WP_000224864.1, SEEJ0720_RS34500, SEEJ0720_RS29750, SEEJ0720_RS28535, SEEJ0720_RS40780, WP_001292018.1